One subsystem of kl2_transposed_filled_constrained (YahyaFarooqi/AntiGEM), a genome-scale metabolic model of Bacillus subtilis subsp. subtilis str. 168: 10 reactions and 15 genes.
The model file names no subsystems; reactions are grouped by the subsystem or pathway that their identifiers have in BiGG, VMH, KEGG or MetaCyc, so a group may be only a fragment of its pathway.

- 3 AMP [extracellular space] + H+ [extracellular space] → 3 AMP [cytosol] + H+ [cytosol]. 3  AMP transport inout via proton symport, no gene assigned.
- Calcium [extracellular space] + H+ [cytosol] → Calcium [cytosol] + H+ [extracellular space]. Calcium transport inout via proton antiporter, encoded by chaA.
- Citrate [extracellular space] + H+ [extracellular space] + Magnesium [extracellular space] → Citrate [cytosol] + H+ [cytosol] + Magnesium [cytosol]. Citrate transport in via Mg complex, encoded by citM.
- Glyoxylate [extracellular space] + H+ [extracellular space] → Glyoxylate [cytosol] + H+ [cytosol]. Glyoxylate transport in via proton symport, no gene assigned. Closed in the default model.
- Iron (Fe3+) [extracellular space] → Iron (Fe3+) [cytosol]. Ferric iron uptake, plasma membrane, encoded by efeU and efeM and efeB.
- L-Glutamate [extracellular space] + H+ [extracellular space] → L-Glutamate [cytosol] + H+ [cytosol]. L glutamate transport via proton symport  reversible, encoded by gltT or gltP.
- Potassium [extracellular space] → Potassium [cytosol]. Potassium transport via uniport (facilitated diffusion), encoded by kbfO.
- H+ [extracellular space] + Sulfate [extracellular space] → H+ [cytosol] + Sulfate [cytosol]. Sulfate transport in via proton symport, encoded by ybaR or cysP or yvdB.
- H+ [extracellular space] + L-Tryptophan [extracellular space] → H+ [cytosol] + L-Tryptophan [cytosol]. L tryptophan reversible transport via proton symport, encoded by trpP.
- D-Glucose [extracellular space] + Phosphoenolpyruvate [cytosol] → D-Glucose 6-phosphate [cytosol] + Pyruvate [cytosol]. D-glucose transport via PEP:Pyr PTS, encoded by ptsG and ptsH and ptsI.

Genes: chaA, citM, efeU, efeM, efeB, gltT, gltP, kbfO, ybaR, cysP, yvdB, trpP, ptsG, ptsH, ptsI

Subsystem: Transport